Pathway: Butanoate metabolism - Aquimarina sp. TRL1
KEGG pathway aqr00650
Organism: Aquimarina sp. TRL1 (Prokaryotes > Bacteria > Bacteroidota > Aquimarina)
Genes are placed on KEGG's reference pathway by orthology. The organism may not use every step.
Only part of this genome's gene assignments is listed here.
Class: Metabolism > Carbohydrate metabolism

Reactions:
Pyruvate => (S)-2-Acetolactate. (S)-2-Acetolactate + CO2 <=> 2 Pyruvate (R00226, EC 2.2.1.6). Catalysed by acetolactate synthase I/II/III large subunit: ilvB (HN014_21035); acetolactate synthase I/III small subunit: ilvN (HN014_21030).
